One subsystem of GCA_003479805.1 (dienerlab/2026_strain_course), a genome-scale metabolic model of an organism or community that the file does not name: 27 reactions and 1 gene.

1. Butyryl-[acyl-carrier protein]:malonyl-CoA C-acyltransferase(decarboxylating, oxoacyl- and enoyl-reducing), EC 2.3.1.85, 2.3.1.86
   H+ + NADH + But-2-enoyl-[acyl-carrier protein] -> NAD + Butyryl-ACP  (cytosol)
   Genes: QUHV01000005_1_141
   KEGG R04429; MetaNetX MNXR108883

2. butyryl-[acyl-carrier protein]:malonyl-[acyl-carrier-protein] C-acyltransferase (decarboxylating), EC 2.3.1.85, 2.3.1.86
   H+ + Butyryl-ACP + Malonyl-acyl-carrierprotein- -> CO2 + 3-Oxohexanoyl-[acp] + ACP  (cytosol)
   Genes: QUHV01000005_1_141
   KEGG R04952; MetaNetX MNXR109245

3. (3R)-3-Hydroxyhexanoyl-[acyl-carrier-protein]:NADP+ oxidoreductase, EC 2.3.1.85, 2.3.1.86
   NADP + D-3-Hydroxyhexanoyl-[acp] <-> H+ + NADPH + 3-Oxohexanoyl-[acp]  (cytosol)
   Genes: QUHV01000005_1_141
   KEGG R04953; MetaNetX MNXR94952

4. acetyl-CoA:[acyl-carrier-protein] S-acetyltransferase, EC 2.3.1.85, 2.3.1.86
   Acetyl-CoA + ACP <-> CoA + Acetyl-ACP  (cytosol)
   Genes: QUHV01000005_1_141
   KEGG R01624; MetaNetX MNXR95376

5. Acyl-[acyl-carrier-protein]:malonyl-[acyl-carrier-protein] C-acyltransferase (decarboxylating), EC 2.3.1.85, 2.3.1.86
   H+ + Malonyl-acyl-carrierprotein- + Acetyl-ACP -> CO2 + Acetoacetyl-ACP + ACP  (cytosol)
   Genes: QUHV01000005_1_141
   KEGG R04355; MetaNetX MNXR100912

6. (3R)-3-Hydroxybutanoyl-[acyl-carrier protein]:NADP+ oxidoreductase, EC 2.3.1.85, 2.3.1.86
   NADP + (R)-3-Hydroxybutanoyl-[acyl-carrier protein] <-> H+ + NADPH + Acetoacetyl-ACP  (cytosol)
   Genes: QUHV01000005_1_141
   KEGG R04533; MetaNetX MNXR94951

7. Dodecanoyl-[acyl-carrier protein]:malonyl-CoA C-acyltransferase(decarboxylating, oxoacyl- and enoyl-reducing), EC 2.3.1.85, 2.3.1.86
   H+ + NADH + (2E)-Dodecenoyl-[acp] -> NAD + Dodecanoyl-ACP  (cytosol)
   Genes: QUHV01000005_1_141
   KEGG R04724; MetaNetX MNXR109080

8. dodecanoyl-[acyl-carrier-protein]:malonyl-[acyl-carrier-protein] C-acyltransferase (decarboxylating), EC 2.3.1.85, 2.3.1.86
   H+ + Dodecanoyl-ACP + Malonyl-acyl-carrierprotein- -> CO2 + 3-oxotetradecanoyl-acp + ACP  (cytosol)
   Genes: QUHV01000005_1_141
   KEGG R04726; MetaNetX MNXR109082

9. (3R)-3-Hydroxytetradecanoyl-[acyl-carrier-protein]:NADP+ oxidoreductase, EC 2.3.1.85, 2.3.1.86
   NADP + HMA <-> H+ + NADPH + 3-oxotetradecanoyl-acp  (cytosol)
   Genes: QUHV01000005_1_141
   KEGG R04566; MetaNetX MNXR94944

10. (3R)-3-Hydroxybutanoyl-[acyl-carrier-protein] hydro-lyase, EC 2.3.1.85, 2.3.1.86
   D-3-Hydroxyhexanoyl-[acp] <-> H2O + (2E)-Hexenoyl-[acp]  (cytosol)
   Genes: QUHV01000005_1_141
   KEGG R04954; MetaNetX MNXR94887

11. Hexanoyl-[acyl-carrier protein]:malonyl-CoA C-acyltransferase(decarboxylating, oxoacyl- and enoyl-reducing), EC 2.3.1.85, 2.3.1.86
   H+ + NADH + (2E)-Hexenoyl-[acp] -> NAD + Hexanoyl-ACP  (cytosol)
   Genes: QUHV01000005_1_141
   KEGG R04955; MetaNetX MNXR109246

12. hexanoyl-[acyl-carrier protein]:malonyl-[acyl-carrier-protein] C-acyltransferase (decarboxylating), EC 2.3.1.85, 2.3.1.86
   H+ + Hexanoyl-ACP + Malonyl-acyl-carrierprotein- -> CO2 + 3-oxooctanoyl-acp + ACP  (cytosol)
   Genes: QUHV01000005_1_141
   KEGG R04957; MetaNetX MNXR109248

13. (3R)-3-Hydroxyoctanoyl-[acyl-carrier-protein]:NADP+ oxidoreductase, EC 2.3.1.85, 2.3.1.86
   NADP + (R)-3-Hydroxyoctanoyl-[acyl-carrier protein] <-> H+ + NADPH + 3-oxooctanoyl-acp  (cytosol)
   Genes: QUHV01000005_1_141
   KEGG R04536; MetaNetX MNXR94953

14. (3R)-3-Hydroxypalmitoyl-[acyl-carrier-protein] hydro-lyase, EC 2.3.1.85, 2.3.1.86
   R-3-hydroxypalmitoyl-acyl-carrierprotein- <-> H2O + (2E)-Hexadecenoyl-[acp]  (cytosol)
   Genes: QUHV01000005_1_141
   KEGG R04544; MetaNetX MNXR94881

15. Hexadecanoyl-[acyl-carrier protein]:malonyl-CoA C-acyltransferase(decarboxylating, oxoacyl- and enoyl-reducing), EC 2.3.1.85, 2.3.1.86
   H+ + NADH + (2E)-Hexadecenoyl-[acp] -> NAD + hexadecanoyl-acp  (cytosol)
   Genes: QUHV01000005_1_141
   KEGG R04969; MetaNetX MNXR109258

16. (3R)-3-Hydroxybutanoyl-[acyl-carrier-protein] hydro-lyase, EC 2.3.1.85, 2.3.1.86
   (R)-3-Hydroxyoctanoyl-[acyl-carrier protein] -> H2O + (2E)-Octenoyl-[acp]  (cytosol)
   Genes: QUHV01000005_1_141
   KEGG R04537; MetaNetX MNXR94888

17. Octanoyl-[acyl-carrier protein]:malonyl-CoA C-acyltransferase(decarboxylating, oxoacyl- and enoyl-reducing), EC 2.3.1.85, 2.3.1.86
   H+ + NADH + (2E)-Octenoyl-[acp] -> NAD + Octanoyl-ACP  (cytosol)
   Genes: QUHV01000005_1_141
   KEGG R04958; MetaNetX MNXR109249

18. Octanoyl-[acyl-carrier protein]:malonyl-[acyl-carrier-protein] C-acyltransferase (decarboxylating), EC 2.3.1.85, 2.3.1.86
   H+ + Octanoyl-ACP + Malonyl-acyl-carrierprotein- -> CO2 + 3-oxodecanoyl-acp + ACP  (cytosol)
   Genes: QUHV01000005_1_141
   KEGG R04960; MetaNetX MNXR109251

19. (3R)-3-Hydroxydecanoyl-[acyl-carrier-protein]:NADP+ oxidoreductase, EC 2.3.1.85, 2.3.1.86
   H+ + NADPH + 3-oxodecanoyl-acp -> NADP + (R)-3-Hydroxydecanoyl-[acyl-carrier protein]  (cytosol)
   Genes: QUHV01000005_1_141
   KEGG R04534; MetaNetX MNXR94941

20. (3R)-3-Hydroxybutanoyl-[acyl-carrier-protein] hydro-lyase, EC 2.3.1.85, 2.3.1.86
   (R)-3-Hydroxydecanoyl-[acyl-carrier protein] <-> H2O + (2E)-Decenoyl-[acp]  (cytosol)
   Genes: QUHV01000005_1_141
   KEGG R04535; MetaNetX MNXR94876

21. Decanoyl-[acyl-carrier protein]:malonyl-CoA C-acyltransferase(decarboxylating, oxoacyl- and enoyl-reducing), EC 2.3.1.85, 2.3.1.86
   H+ + NADH + (2E)-Decenoyl-[acp] -> NAD + Decanoyl-ACP  (cytosol)
   Genes: QUHV01000005_1_141
   KEGG R04961; MetaNetX MNXR109252

22. Decanoyl-[acyl-carrier protein]:malonyl-[acyl-carrier-protein] C-acyltransferase (decarboxylating), EC 2.3.1.85, 2.3.1.86
   H+ + Decanoyl-ACP + Malonyl-acyl-carrierprotein- -> CO2 + 3-oxododecanoyl-acp + ACP  (cytosol)
   Genes: QUHV01000005_1_141
   KEGG R04963; MetaNetX MNXR109254

23. (3R)-3-Hydroxydodecanoyl-[acyl-carrier-protein]:NADP+ oxidoreductase, EC 2.3.1.85, 2.3.1.86
   NADP + D-3-Hydroxydodecanoyl-[acp] <-> H+ + NADPH + 3-oxododecanoyl-acp  (cytosol)
   Genes: QUHV01000005_1_141
   KEGG R04964; MetaNetX MNXR94942

24. (3R)-3-Hydroxypalmitoyl-[acyl-carrier-protein] hydro-lyase, EC 2.3.1.85, 2.3.1.86
   HMA <-> H2O + (2E)-Tetradecenoyl-[acp]  (cytosol)
   Genes: QUHV01000005_1_141
   KEGG R04568; MetaNetX MNXR94879

25. Tetradecanoyl-[acyl-carrier protein]:malonyl-CoA C-acyltransferase(decarboxylating, oxoacyl- and enoyl-reducing), EC 2.3.1.85, 2.3.1.86
   H+ + NADH + (2E)-Tetradecenoyl-[acp] -> NAD + Myristoyl-ACP  (cytosol)
   Genes: QUHV01000005_1_141
   KEGG R04966; MetaNetX MNXR109255

26. Tetradecanoyl-[acyl-carrier protein]:malonyl-[acyl-carrier-protein] C-acyltransferase (decarboxylating), EC 2.3.1.85, 2.3.1.86
   H+ + Myristoyl-ACP + Malonyl-acyl-carrierprotein- -> CO2 + 3-oxohexadecanoyl-acp + ACP  (cytosol)
   Genes: QUHV01000005_1_141
   KEGG R04968; MetaNetX MNXR109257

27. (3R)-3-Hydroxypalmitoyl-[acyl-carrier-protein]:NADP+ oxidoreductase, EC 2.3.1.85, 2.3.1.86
   NADP + R-3-hydroxypalmitoyl-acyl-carrierprotein- <-> H+ + NADPH + 3-oxohexadecanoyl-acp  (cytosol)
   Genes: QUHV01000005_1_141
   KEGG R04543; MetaNetX MNXR94946

Subsystem: streptorubin B biosynthesis